One subsystem of Abiotrophia defectiva ATCC 49176 (MrKort/sbml-glpk_converter), a genome-scale metabolic model of Abiotrophia defectiva ATCC 49176: 87 reactions and 6 genes.

1. 3-oxoacyl-[acyl-carrier-protein] synthase (n-C10:0), EC 2.3.1.41
   H+ + Malonyl-[acyl-carrier protein] + Octanoyl-ACP (n-C8:0ACP) → acyl carrier protein + 3-Oxodecanoyl-[acyl-carrier protein] + CO2  (cytosol)
   Genes: 592010.4.peg.2652 and 592010.4.peg.2656

2. 3-oxoacyl-[acyl-carrier-protein] reductase (n-C10:0), EC 1.1.1.100
   H+ + NADPH + 3-Oxodecanoyl-[acyl-carrier protein] ⇌ NADP+ + (R)-3-Hydroxydecanoyl-[acyl-carrier protein]  (cytosol)
   Genes: 592010.4.peg.905 or 592010.4.peg.2653 or 592010.4.peg.993

3. acyl-[acyl-carrier-protein] synthetase  (n-C12:0), EC 6.2.1.20
   acyl carrier protein + ATP + laurate → Dodecanoyl-ACP (n-C12:0ACP) + AMP + Diphosphate  (cytosol)

4. 3-oxoacyl-[acyl-carrier-protein] synthase (n-C14:0), EC 2.3.1.41
   H+ + Malonyl-[acyl-carrier protein] + Dodecanoyl-ACP (n-C12:0ACP) → acyl carrier protein + 3-Oxotetradecanoyl-[acyl-carrier protein] + CO2  (cytosol)
   Genes: 592010.4.peg.2652 and 592010.4.peg.2656

5. 3-oxoacyl-[acyl-carrier-protein] reductase (n-C14:0), EC 1.1.1.100
   H+ + NADPH + 3-Oxotetradecanoyl-[acyl-carrier protein] ⇌ NADP+ + (R)-3-Hydroxytetradecanoyl-[acyl-carrier protein]  (cytosol)
   Genes: 592010.4.peg.905 or 592010.4.peg.2653 or 592010.4.peg.993

6. 10-methyl-undecanoyl-ACPmalonyl-[acyl-carrier-protein] C-acyltransferase (decarboxylating), EC 2.3.1.41
   H+ + Malonyl-[acyl-carrier protein] + 10-methyl-undecanoyl-ACP → acyl carrier protein + 12-methyl-3-oxo-tridecanoyl-ACP + CO2  (cytosol)
   Genes: 592010.4.peg.2652 and 592010.4.peg.2656

7. 12-methyl-3-oxo-tridecanoyl-ACPNADP+ oxidoreductase, EC 1.1.1.100
   H+ + NADPH + 12-methyl-3-oxo-tridecanoyl-ACP ⇌ NADP+ + 12-methyl-3-hydroxy-tridecanoyl-ACP  (cytosol)
   Genes: 592010.4.peg.905 or 592010.4.peg.2653 or 592010.4.peg.993

8. 3-oxoacyl-[acyl-carrier-protein] synthase (n-C12:0), EC 2.3.1.41
   H+ + Malonyl-[acyl-carrier protein] + Decanoyl-ACP (n-C10:0ACP) → acyl carrier protein + 3-Oxododecanoyl-[acyl-carrier protein] + CO2  (cytosol)
   Genes: 592010.4.peg.2652 and 592010.4.peg.2656

9. 3-oxoacyl-[acyl-carrier-protein] reductase (n-C12:0), EC 1.1.1.100
   H+ + NADPH + 3-Oxododecanoyl-[acyl-carrier protein] ⇌ NADP+ + (R)-3-Hydroxydodecanoyl-[acyl-carrier protein]  (cytosol)
   Genes: 592010.4.peg.905 or 592010.4.peg.2653 or 592010.4.peg.993

10. 12-methyl-tridecanoyl-ACPmalonyl-[acyl-carrier-protein] C-acyltransferase (decarboxylating), EC 2.3.1.41
   H+ + Malonyl-[acyl-carrier protein] + 12-methyl-tridecanoyl-ACP → acyl carrier protein + 14-methyl-3-oxo-pentadecanoyl-ACP + CO2  (cytosol)
   Genes: 592010.4.peg.2652 and 592010.4.peg.2656

11. 14-methyl-3-oxo-pentadecanoyl-ACPNADP+ oxidoreductase, EC 1.1.1.100
   H+ + NADPH + 14-methyl-3-oxo-pentadecanoyl-ACP ⇌ NADP+ + 14-methyl-3-hydroxy-pentadecanoyl-ACP  (cytosol)
   Genes: 592010.4.peg.905 or 592010.4.peg.2653 or 592010.4.peg.993

12. 3-oxoacyl-[acyl-carrier-protein] synthase (n-C16:0), EC 2.3.1.41
   H+ + Malonyl-[acyl-carrier protein] + Myristoyl-ACP (n-C14:0ACP) → acyl carrier protein + 3-Oxohexadecanoyl-[acyl-carrier protein] + CO2  (cytosol)
   Genes: 592010.4.peg.2652 and 592010.4.peg.2656

13. 3-oxoacyl-[acyl-carrier-protein] reductase (n-C16:0), EC 1.1.1.100
   H+ + NADPH + 3-Oxohexadecanoyl-[acyl-carrier protein] ⇌ NADP+ + R-3-hydroxypalmitoyl-[acyl-carrier protein]  (cytosol)
   Genes: 592010.4.peg.905 or 592010.4.peg.2653 or 592010.4.peg.993

14. 3-oxoacyl-[acyl-carrier-protein] synthase (n-C18:0), EC 2.3.1.41
   H+ + Malonyl-[acyl-carrier protein] + Palmitoyl-ACP (n-C16:0ACP) → acyl carrier protein + 3-Oxooctadecanoyl-[acyl-carrier protein] + CO2  (cytosol)
   Genes: 592010.4.peg.2652 and 592010.4.peg.2656

15. 3-oxoacyl-[acyl-carrier-protein] reductase (n-C18:0), EC 1.1.1.100
   H+ + NADPH + 3-Oxooctadecanoyl-[acyl-carrier protein] ⇌ NADP+ + (R)-3-Hydroxyoctadecanoyl-[acyl-carrier protein]  (cytosol)
   Genes: 592010.4.peg.905 or 592010.4.peg.2653 or 592010.4.peg.993

16. 2-methylpropionyl-ACPmalonyl-[acyl-carrier-protein] C-acyltransferase (decarboxylating), EC 2.3.1.41
   H+ + Malonyl-[acyl-carrier protein] + 2-methylpropionyl-ACP,isobutyryl-ACP → acyl carrier protein + 4-methyl-3-oxo-pentanoyl-ACP + CO2  (cytosol)
   Genes: 592010.4.peg.2652 and 592010.4.peg.2656

17. 4-methyl-3-oxo-pentanoyl-ACPNADP+ oxidoreductase, EC 1.1.1.100
   H+ + NADPH + 4-methyl-3-oxo-pentanoyl-ACP ⇌ NADP+ + 4-methyl-3-hydroxy-pentanoyl-ACP  (cytosol)
   Genes: 592010.4.peg.905 or 592010.4.peg.2653 or 592010.4.peg.993

18. 3-methylbutanoyl-ACPmalonyl-[acyl-carrier-protein] C-acyltransferase (decarboxylating), EC 2.3.1.41
   H+ + Malonyl-[acyl-carrier protein] + 3-methylbutanoyl-ACP,isovaleryl-ACP → acyl carrier protein + 5-methyl-3-oxo-hexanoyl-ACP + CO2  (cytosol)
   Genes: 592010.4.peg.2652 and 592010.4.peg.2656

19. 5-methyl-3-oxo-hexanoyl-ACPNADP+ oxidoreductase, EC 1.1.1.100
   H+ + NADPH + 5-methyl-3-oxo-hexanoyl-ACP ⇌ NADP+ + 5-methyl-3-hydroxy-hexanoyl-ACP  (cytosol)
   Genes: 592010.4.peg.905 or 592010.4.peg.2653 or 592010.4.peg.993

20. 5-methyl-3-hydroxy-hexanoyl-ACP hydro-lyase, EC 4.2.1.59
   5-methyl-3-hydroxy-hexanoyl-ACP → H2O + 5-methyl-trans-hex-2-enoyl-ACP  (cytosol)

21. 5mthex2eACP[c][e]:nad[c]P+ oxidoreductase (A-specific), EC 1.3.1.10
   H+ + NADPH + 5-methyl-trans-hex-2-enoyl-ACP → NADP+ + 5-methyl-hexanoyl-ACP  (cytosol)

22. 5-methyl-hexanoyl-ACPmalonyl-[acyl-carrier-protein] C-acyltransferase (decarboxylating), EC 2.3.1.41
   H+ + Malonyl-[acyl-carrier protein] + 5-methyl-hexanoyl-ACP → acyl carrier protein + 7-methyl-3-oxo-octanoyl-ACP + CO2  (cytosol)
   Genes: 592010.4.peg.2652 and 592010.4.peg.2656

23. 7-methyl-3-oxo-octanoyl-ACPNADP+ oxidoreductase, EC 1.1.1.100
   H+ + NADPH + 7-methyl-3-oxo-octanoyl-ACP ⇌ NADP+ + 7-methyl-3-hydroxy-octanoyl-ACP  (cytosol)
   Genes: 592010.4.peg.905 or 592010.4.peg.2653 or 592010.4.peg.993

24. 7-methyl-3-hydroxy-octanoyl-ACP hydro-lyase, EC 4.2.1.59
   7-methyl-3-hydroxy-octanoyl-ACP → H2O + 7-methyl-trans-oct-2-enoyl-ACP  (cytosol)

25. 7mtoct2eACP[c][e]:nad[c]P+ oxidoreductase (A-specific), EC 1.3.1.10
   H+ + NADPH + 7-methyl-trans-oct-2-enoyl-ACP → NADP+ + 7-methyl-octanoyl-ACP  (cytosol)

26. 7-methyl-octanoyl-ACPmalonyl-[acyl-carrier-protein] C-acyltransferase (decarboxylating), EC 2.3.1.41
   H+ + Malonyl-[acyl-carrier protein] + 7-methyl-octanoyl-ACP → acyl carrier protein + 9-methyl-3-oxo-decanoyl-ACP + CO2  (cytosol)
   Genes: 592010.4.peg.2652 and 592010.4.peg.2656

27. 9-methyl-3-oxo-decanoyl-ACPNADP+ oxidoreductase, EC 1.1.1.100
   H+ + NADPH + 9-methyl-3-oxo-decanoyl-ACP ⇌ NADP+ + 9-methyl-3-hydroxy-decanoyl-ACP  (cytosol)
   Genes: 592010.4.peg.905 or 592010.4.peg.2653 or 592010.4.peg.993

28. 9-methyl-3-hydroxy-decanoyl-ACP hydro-lyase, EC 4.2.1.59
   9-methyl-3-hydroxy-decanoyl-ACP → H2O + 9-methyl-trans-dec-2-enoyl-ACP  (cytosol)

29. 9mtdec2eACP[c][e]:nad[c]P+ oxidoreductase (A-specific, EC 1.3.1.10
   H+ + NADPH + 9-methyl-trans-dec-2-enoyl-ACP → NADP+ + 9-methyl-decanoyl-ACP  (cytosol)

30. 9-methyl-decanoyl-ACPmalonyl-[acyl-carrier-protein] C-acyltransferase (decarboxylating), EC 2.3.1.41
   H+ + Malonyl-[acyl-carrier protein] + 9-methyl-decanoyl-ACP → acyl carrier protein + 11-methyl-3-oxo-dodecanoyl-ACP + CO2  (cytosol)
   Genes: 592010.4.peg.2652 and 592010.4.peg.2656

31. 11-methyl-3-oxo-dodecanoyl-ACPNADP+ oxidoreductase, EC 1.1.1.100
   H+ + NADPH + 11-methyl-3-oxo-dodecanoyl-ACP ⇌ NADP+ + 11-methyl-3-hydroxy-dodecanoyl-ACP  (cytosol)
   Genes: 592010.4.peg.905 or 592010.4.peg.2653 or 592010.4.peg.993

32. 11-methyl-3-hydroxy-dodecanoyl-ACP hydro-lyase, EC 4.2.1.59
   11-methyl-3-hydroxy-dodecanoyl-ACP → H2O + 11-methyl-trans-dodec-2-enoyl-ACP  (cytosol)

33. 11mtddec2eACP[c][e]:nad[c]P+ oxidoreductase (A-specific), EC 1.3.1.10
   H+ + NADPH + 11-methyl-trans-dodec-2-enoyl-ACP → NADP+ + 11-methyl-dodecanoyl-ACP  (cytosol)

34. 11-methyl-dodecanoyl-ACPmalonyl-[acyl-carrier-protein] C-acyltransferase (decarboxylating), EC 2.3.1.41
   H+ + Malonyl-[acyl-carrier protein] + 11-methyl-dodecanoyl-ACP → acyl carrier protein + 13-methyl-3-oxo-tetra-decanoyl-ACP + CO2  (cytosol)
   Genes: 592010.4.peg.2652 and 592010.4.peg.2656

35. 13-methyl-3-oxo-tetra-decanoyl-ACPNADP+ oxidoreductase, EC 1.1.1.100
   H+ + NADPH + 13-methyl-3-oxo-tetra-decanoyl-ACP ⇌ NADP+ + 13-methyl-3-hydroxy-tetra-decanoyl-ACP  (cytosol)
   Genes: 592010.4.peg.905 or 592010.4.peg.2653 or 592010.4.peg.993

36. 13-methyl-3-hydroxy-tetra-decanoyl-ACP hydro-lyase, EC 4.2.1.59
   13-methyl-3-hydroxy-tetra-decanoyl-ACP → H2O + 13-methyl-trans-tetra-dec-2-enoyl-ACP  (cytosol)

37. 13mtmrs2eACP[c][e]:nad[c]P+ oxidoreductase (A-specific), EC 1.3.1.10
   H+ + NADPH + 13-methyl-trans-tetra-dec-2-enoyl-ACP → NADP+ + 13-methyl-tetra-decanoyl-ACP  (cytosol)

38. 13-methyl-tetra-decanoyl-ACPmalonyl-[acyl-carrier-protein] C-acyltransferase (decarboxylating), EC 2.3.1.41
   H+ + Malonyl-[acyl-carrier protein] + 13-methyl-tetra-decanoyl-ACP → acyl carrier protein + 15-methyl-3-oxo-hexa-decanoyl-ACP + CO2  (cytosol)
   Genes: 592010.4.peg.2652 and 592010.4.peg.2656

39. 15-methyl-3-oxo-hexa-decanoyl-ACPNADP+ oxidoreductase, EC 1.1.1.100
   H+ + NADPH + 15-methyl-3-oxo-hexa-decanoyl-ACP ⇌ NADP+ + 15-methyl-3-hydroxy-hexa-decanoyl-ACP  (cytosol)
   Genes: 592010.4.peg.905 or 592010.4.peg.2653 or 592010.4.peg.993

40. 15-methyl-3-hydroxy-hexa-decanoyl-ACP hydro-lyase, EC 4.2.1.59
   15-methyl-3-hydroxy-hexa-decanoyl-ACP → H2O + 15-methyl-trans-hexa-dec-2-enoyl-ACP  (cytosol)

41. 15mtpalm2eACP[c][e]:nad[c]P+ oxidoreductase (A-specific), EC 1.3.1.10
   H+ + NADPH + 15-methyl-trans-hexa-dec-2-enoyl-ACP → NADP+ + 15-methyl-hexa-decanoyl-ACP  (cytosol)

42. 4-methyl-3-oxo-hexanoyl-ACPmalonyl-[acyl-carrier-protein] C-acyltransferase (decarboxylating), EC 2.3.1.41
   H+ + 2-methylbutanoyl-ACP,2-methylbutyryl-ACP + Malonyl-[acyl-carrier protein] → acyl carrier protein + 4-methyl-3-oxo-hexanoyl-ACP + CO2  (cytosol)
   Genes: 592010.4.peg.2652 and 592010.4.peg.2656

43. 4-methyl-3-oxo-hexanoyl-ACPNADP+ oxidoreductase, EC 1.1.1.100
   H+ + NADPH + 4-methyl-3-oxo-hexanoyl-ACP ⇌ NADP+ + 4-methyl-3-hydroxy-hexanoyl-ACP  (cytosol)
   Genes: 592010.4.peg.905 or 592010.4.peg.2653 or 592010.4.peg.993

44. 4-methyl-3-hydroxy-hexanoyl-ACP hydro-lyase, EC 4.2.1.59
   4-methyl-3-hydroxy-hexanoyl-ACP → H2O + 4-methyl-trans-hex-2-enoyl-ACP  (cytosol)

45. 4mthex2eACP[c][e]:nad[c]P+ oxidoreductase (A-specific), EC 1.3.1.10
   H+ + NADPH + 4-methyl-trans-hex-2-enoyl-ACP → NADP+ + 4-methyl-hexanoyl-ACP  (cytosol)

46. 4-methyl-hexanoyl-ACPmalonyl-[acyl-carrier-protein] C-acyltransferase (decarboxylating), EC 2.3.1.41
   H+ + Malonyl-[acyl-carrier protein] + 4-methyl-hexanoyl-ACP → acyl carrier protein + 6-methyl-3-oxo-octanoyl-ACP + CO2  (cytosol)
   Genes: 592010.4.peg.2652 and 592010.4.peg.2656

47. 6-methyl-3-oxo-octanoyl-ACPNADP+ oxidoreductase, EC 1.1.1.100
   H+ + NADPH + 6-methyl-3-oxo-octanoyl-ACP ⇌ NADP+ + 6-methyl-3-hydroxy-octanoyl-ACP  (cytosol)
   Genes: 592010.4.peg.905 or 592010.4.peg.2653 or 592010.4.peg.993

48. 6-methyl-3-hydroxy-octanoyl-ACP hydro-lyase, EC 4.2.1.59
   6-methyl-3-hydroxy-octanoyl-ACP → H2O + 6-methyl-trans-oct-2-enoyl-ACP  (cytosol)

49. 6-methyl-trans-oct-2-enoyl-ACPNAD+ oxidoreductase (A-specific), EC 1.3.1.9
   H+ + 6-methyl-trans-oct-2-enoyl-ACP + NADH → 6-methyl-octanoyl-ACP + NAD+  (cytosol)

50. 6-methyl-octanoyl-ACPmalonyl-[acyl-carrier-protein] C-acyltransferase (decarboxylating), EC 2.3.1.41
   H+ + Malonyl-[acyl-carrier protein] + 6-methyl-octanoyl-ACP → acyl carrier protein + 8-methyl-3-oxo-decanoyl-ACP + CO2  (cytosol)
   Genes: 592010.4.peg.2652 and 592010.4.peg.2656

51. 8-methyl-3-oxo-decanoyl-ACPNADP+ oxidoreductase, EC 1.1.1.100
   H+ + NADPH + 8-methyl-3-oxo-decanoyl-ACP ⇌ NADP+ + 8-methyl-3-hydroxy-decanoyl-ACP  (cytosol)
   Genes: 592010.4.peg.905 or 592010.4.peg.2653 or 592010.4.peg.993

52. 8-methyl-3-hydroxy-decanoyl-ACP hydro-lyase, EC 4.2.1.59
   8-methyl-3-hydroxy-decanoyl-ACP → H2O + 8-methyl-trans-dec-2-enoyl-ACP  (cytosol)

53. 8mtdec2eACP[c][e]:nad[c]P+ oxidoreductase (A-specific), EC 1.3.1.10
   H+ + NADPH + 8-methyl-trans-dec-2-enoyl-ACP → NADP+ + 8-methyl-decanoyl-ACP  (cytosol)

54. 8-methyl-decanoyl-ACPmalonyl-[acyl-carrier-protein] C-acyltransferase (decarboxylating), EC 2.3.1.41
   H+ + Malonyl-[acyl-carrier protein] + 8-methyl-decanoyl-ACP → acyl carrier protein + 10-methyl-3-oxo-dodecanoyl-ACP + CO2  (cytosol)
   Genes: 592010.4.peg.2652 and 592010.4.peg.2656

55. 10-methyl-3-oxo-dodecanoyl-ACPNADP+ oxidoreductase, EC 1.1.1.100
   H+ + NADPH + 10-methyl-3-oxo-dodecanoyl-ACP ⇌ NADP+ + 10-methyl-3-hydroxy-dodecanoyl-ACP  (cytosol)
   Genes: 592010.4.peg.905 or 592010.4.peg.2653 or 592010.4.peg.993

56. 10-methyl-3-hydroxy-dodecanoyl-ACP hydro-lyase, EC 4.2.1.59
   10-methyl-3-hydroxy-dodecanoyl-ACP → H2O + 10-methyl-trans-dodec-2-enoyl-ACP  (cytosol)

57. 10mtddec2eACP[c][e]:nad[c]P+ oxidoreductase (A-specific), EC 1.3.1.10
   H+ + NADPH + 10-methyl-trans-dodec-2-enoyl-ACP → NADP+ + 10-methyl-dodecanoyl-ACP  (cytosol)

58. 10-methyl-dodecanoyl-ACPmalonyl-[acyl-carrier-protein] C-acyltransferase (decarboxylating), EC 2.3.1.41
   H+ + Malonyl-[acyl-carrier protein] + 10-methyl-dodecanoyl-ACP → acyl carrier protein + 12-methyl-3-oxo-tetra-decanoyl-ACP + CO2  (cytosol)
   Genes: 592010.4.peg.2652 and 592010.4.peg.2656

59. 12-methyl-3-oxo-tetra-decanoyl-ACPNADP+ oxidoreductase, EC 1.1.1.100
   H+ + NADPH + 12-methyl-3-oxo-tetra-decanoyl-ACP ⇌ NADP+ + 12-methyl-3-hydroxy-tetra-decanoyl-ACP  (cytosol)
   Genes: 592010.4.peg.905 or 592010.4.peg.2653 or 592010.4.peg.993

60. 12-methyl-3-hydroxy-tetra-decanoyl-ACP hydro-lyase, EC 4.2.1.59
   12-methyl-3-hydroxy-tetra-decanoyl-ACP → H2O + 12-methyl-trans-tetra-dec-2-enoyl-ACP  (cytosol)

61. 12mtmrs2eACP[c][e]:nad[c]P+ oxidoreductase (A-specific), EC 1.3.1.10
   H+ + NADPH + 12-methyl-trans-tetra-dec-2-enoyl-ACP → NADP+ + 12-methyl-tetra-decanoyl-ACP  (cytosol)

62. 12-methyl-tetra-decanoyl-ACPmalonyl-[acyl-carrier-protein] C-acyltransferase (decarboxylating), EC 2.3.1.41
   H+ + Malonyl-[acyl-carrier protein] + 12-methyl-tetra-decanoyl-ACP → acyl carrier protein + 14-methyl-3-oxo-hexa-decanoyl-ACP + CO2  (cytosol)
   Genes: 592010.4.peg.2652 and 592010.4.peg.2656

63. 14-methyl-3-oxo-hexa-decanoyl-ACPNADP+ oxidoreductase, EC 1.1.1.100
   H+ + NADPH + 14-methyl-3-oxo-hexa-decanoyl-ACP ⇌ NADP+ + 14-methyl-3-hydroxy-hexa-decanoyl-ACP  (cytosol)
   Genes: 592010.4.peg.905 or 592010.4.peg.2653 or 592010.4.peg.993

64. 14-methyl-3-hydroxy-hexa-decanoyl-ACP hydro-lyase, EC 4.2.1.59
   14-methyl-3-hydroxy-hexa-decanoyl-ACP → H2O + 14-methyl-trans-hexa-dec-2-enoyl-ACP  (cytosol)

65. 14mtpalm2eACP[c][e]:nad[c]P+ oxidoreductase (A-specific), EC 1.3.1.10
   H+ + NADPH + 14-methyl-trans-hexa-dec-2-enoyl-ACP → NADP+ + 14-methyl-hexa-decanoyl-ACP  (cytosol)

66. 4-methyl-pentanoyl-ACPmalonyl-[acyl-carrier-protein] C-acyltransferase (decarboxylating), EC 2.3.1.41
   H+ + Malonyl-[acyl-carrier protein] + 4-methyl-pentanoyl-ACP → acyl carrier protein + 6-methyl-3-oxo-heptanoyl-ACP + CO2  (cytosol)
   Genes: 592010.4.peg.2652 and 592010.4.peg.2656

67. 6-methyl-3-oxo-heptanoyl-ACPNADP+ oxidoreductase, EC 1.1.1.100
   H+ + NADPH + 6-methyl-3-oxo-heptanoyl-ACP ⇌ NADP+ + 6-methyl-3-hydroxy-heptanoyl-ACP  (cytosol)
   Genes: 592010.4.peg.905 or 592010.4.peg.2653 or 592010.4.peg.993

68. 3-oxoacyl-[acyl-carrier-protein] synthase (n-C6:0), EC 2.3.1.41
   H+ + Malonyl-[acyl-carrier protein] + Butyryl-ACP (n-C4:0ACP) → acyl carrier protein + 3-Oxohexanoyl-[acyl-carrier protein] + CO2  (cytosol)
   Genes: 592010.4.peg.2652 and 592010.4.peg.2656

69. 3-oxoacyl-[acyl-carrier-protein] reductase (n-C6:0), EC 1.1.1.100
   H+ + NADPH + 3-Oxohexanoyl-[acyl-carrier protein] ⇌ NADP+ + (R)-3-Hydroxyhexanoyl-[acyl-carrier protein]  (cytosol)
   Genes: 592010.4.peg.905 or 592010.4.peg.2653 or 592010.4.peg.993

70. 6-methyl-heptanoyl-ACPmalonyl-[acyl-carrier-protein] C-acyltransferase (decarboxylating), EC 2.3.1.41
   H+ + Malonyl-[acyl-carrier protein] + 6-methyl-heptanoyl-ACP → acyl carrier protein + 8-methyl-3-oxo-nonanoyl-ACP + CO2  (cytosol)
   Genes: 592010.4.peg.2652 and 592010.4.peg.2656

71. 8-methyl-3-oxo-nonanoyl-ACPNADP+ oxidoreductase, EC 1.1.1.100
   H+ + NADPH + 8-methyl-3-oxo-nonanoyl-ACP ⇌ NADP+ + 8-methyl-3-hydroxy-nonanoyl-ACP  (cytosol)
   Genes: 592010.4.peg.905 or 592010.4.peg.2653 or 592010.4.peg.993

72. 3-oxoacyl-[acyl-carrier-protein] synthase (n-C8:0), EC 2.3.1.41
   H+ + Malonyl-[acyl-carrier protein] + Hexanoyl-ACP (n-C6:0ACP) → acyl carrier protein + 3-Oxooctanoyl-[acyl-carrier protein] + CO2  (cytosol)
   Genes: 592010.4.peg.2652 and 592010.4.peg.2656

73. 3-oxoacyl-[acyl-carrier-protein] reductase (n-C8:0), EC 1.1.1.100
   H+ + NADPH + 3-Oxooctanoyl-[acyl-carrier protein] ⇌ NADP+ + (R)-3-Hydroxyoctanoyl-[acyl-carrier protein]  (cytosol)
   Genes: 592010.4.peg.905 or 592010.4.peg.2653 or 592010.4.peg.993

74. 8-methyl-nonanoyl-ACPmalonyl-[acyl-carrier-protein] C-acyltransferase (decarboxylating), EC 2.3.1.41
   H+ + Malonyl-[acyl-carrier protein] + 8-methyl-nonanoyl-ACP → acyl carrier protein + 10-methyl-3-oxo-undecanoyl-ACP + CO2  (cytosol)
   Genes: 592010.4.peg.2652 and 592010.4.peg.2656

75. 10-methyl-3-oxo-undecanoyl-ACPNADP+ oxidoreductase, EC 1.1.1.100
   H+ + NADPH + 10-methyl-3-oxo-undecanoyl-ACP ⇌ NADP+ + 10-methyl-3-hydroxy-undecanoyl-ACP  (cytosol)
   Genes: 592010.4.peg.905 or 592010.4.peg.2653 or 592010.4.peg.993

76. 3-hydroxyacyl-CoA dehydrogenase (acetoacetyl-CoA), EC 1.1.1.35
   H+ + NADH + Acetoacetyl-CoA ⇌ NAD+ + (S)-3-hydroxybutanoyl-CoA(4-)  (cytosol)
   Genes: unknown gene and 592010.4.peg.1370

77. 3-hydroxyacyl-CoA dehydrogenase (3-oxohexanoyl-CoA), EC 1.1.1.35
   H+ + NADH + 3-Oxohexanoyl-CoA ⇌ NAD+ + (S)-3-Hydroxyhexanoyl-CoA  (cytosol)
   Genes: unknown gene and 592010.4.peg.1370

78. 3-hydroxyacyl-CoA dehydrogenase (3-oxooctanoyl-CoA), EC 1.1.1.35
   H+ + NADH + 3-Oxooctanoyl-CoA ⇌ NAD+ + (S)-3-Hydroxyoctanoyl-CoA  (cytosol)
   Genes: unknown gene and 592010.4.peg.1370

79. 3-hydroxyacyl-CoA dehydrogenase (3-oxodecanoyl-CoA), EC 1.1.1.35
   H+ + NADH + 3-Oxodecanoyl-CoA ⇌ NAD+ + (S)-3-Hydroxydecanoyl-CoA  (cytosol)
   Genes: unknown gene and 592010.4.peg.1370

80. 3-hydroxyacyl-CoA dehydrogenase (3-oxododecanoyl-CoA), EC 1.1.1.35
   H+ + NADH + 3-Oxododecanoyl-CoA ⇌ NAD+ + (S)-3-Hydroxydodecanoyl-CoA  (cytosol)
   Genes: unknown gene and 592010.4.peg.1370

81. 3-hydroxyacyl-CoA dehydrogenase (3-oxotetradecanoyl-CoA), EC 1.1.1.35
   H+ + NADH + 3-Oxotetradecanoyl-CoA ⇌ NAD+ + (S)-3-Hydroxytetradecanoyl-CoA  (cytosol)
   Genes: unknown gene and 592010.4.peg.1370

82. 3-hydroxyacyl-CoA dehydrogenase (3-oxohexadecanoyl-CoA), EC 1.1.1.35
   H+ + NADH + 3-oxopalmitoyl-CoA(4-) ⇌ NAD+ + (S)-3-Hydroxyhexadecanoyl-CoA  (cytosol)
   Genes: unknown gene and 592010.4.peg.1370

83. 3-hydroxyacyl-CoA dehydrogenase (2-Methylacetoacetyl-CoA), EC 1.1.1.35
   NAD+ + (2S,3S)-3-hydroxy-2-methylbutanoyl-CoA(4-) ⇌ H+ + NADH + 2-methylacetoacetyl-CoA(4-)  (cytosol)
   Genes: unknown gene and 592010.4.peg.1370

84. 3-hydroxyadipyl-CoA dehydrogenase (NADH), EC 1.1.1.35
   NAD+ + (3S)-3-Hydroxyadipyl-CoA → H+ + NADH + 3-Oxoadipyl-CoA  (cytosol)
   Genes: unknown gene and 592010.4.peg.1370

85. beta-ketoacyl-ACP synthase, EC 2.3.1.41
   H+ + Malonyl-[acyl-carrier protein] + Acetyl-ACP → acyl carrier protein + Acetoacetyl-ACP + CO2  (cytosol)
   Genes: 592010.4.peg.2652 and 592010.4.peg.2656

86. 3-oxoacyl-[acyl-carrier-protein] reductase (n-C4:0), EC 1.1.1.100
   H+ + NADPH + Acetoacetyl-ACP ⇌ NADP+ + (3R)-3-Hydroxyacyl-[acyl-carrier protein]  (cytosol)
   Genes: 592010.4.peg.905 or 592010.4.peg.2653 or 592010.4.peg.993

87. 3-hydroxy-palmetoyl-ACP synthesis, EC 2.3.1.41
   2 H+ + NADPH + Malonyl-[acyl-carrier protein] + Myristoyl-ACP (n-C14:0ACP) → NADP+ + acyl carrier protein + R-3-hydroxypalmitoyl-[acyl-carrier protein] + CO2  (cytosol)

Genes: 592010.4.peg.905, 592010.4.peg.2653, 592010.4.peg.993, 592010.4.peg.2652, 592010.4.peg.2656, 592010.4.peg.1370

Subsystem: Fatty acid synthesis